One subsystem of AGORA2 Lactobacillus buchneri ATCC 11577, a genome-scale metabolic model of Lactobacillus buchneri ATCC 11577, version 2.01: 3 reactions and 2 genes.
Reactions are grouped by the subsystem they have in other AGORA2 strains.

reaction | equation | compartment | EC | gene rule | PMID
ATP:(R)-Glycerate 3-Phosphotransferase Ec:2.7.1.31 | ATP + D-glycerate → 3-Phospho-D-glycerate + ADP + H+ | cytoplasm | 2.7.1.31 | 525318.3.peg.530 | -
Isocitrate:NADP+ Oxidoreductase (Decarboxylating) Ec:1.1.1.42 | Isocitrate + NADP+ ⇌ oxalatosuccinate(3-) + H+ + NADPH | cytoplasm | 1.1.1.42 | 525318.3.peg.115 | -
Oxalosuccinate:NADP+ Oxidoreductase (Decarboxylating) Ec:1.1.1.42 | oxalatosuccinate(3-) + H+ → 2-Oxoglutarate + CO2 | cytoplasm | 1.1.1.42 | 525318.3.peg.115 | -

Genes: 525318.3.peg.115, 525318.3.peg.530

Subsystem: Unassigned